gapfilled_cpd00017_c0 (C-CoMP-STC/GEM-mit1002): Pentose and glucuronate interconversions
Organism: an organism or community that the file does not name
15 reactions and 9 genes.
The model file names no subsystems; reactions are grouped by the subsystem or pathway that their identifiers have in BiGG, VMH, KEGG or MetaCyc, so a group may be only a fragment of its pathway.

reaction | equation | compartment | EC | gene rule | PMID
5-Dehydro-4-deoxy-D-glucuronate ketol-isomerase | 5-Dehydro-4-deoxy-D-glucuronate ⇌ 2,5-Diketo-3-deoxy-D-gluconate | cytosol | 5.3.1.17 | 2341 | -
2-Dehydro-3-deoxy-D-gluconate:NAD+ 5-oxidoreductase | NAD + 2-keto-3-deoxygluconate ⇌ NADH + H+ + 2,5-Diketo-3-deoxy-D-gluconate | cytosol | 1.1.1.125, 1.1.1.127 | 3196 or 2340 | -
UTP:alpha-D-glucose-1-phosphate uridylyltransferase | UTP + Glucose-1-phosphate → PPi + UDP-glucose | cytosol | 2.7.7.9 | 956 | -
UDP-glucose:NAD+ 6-oxidoreductase | H2O + 2 NAD + UDP-glucose ⇌ 2 NADH + 3 H+ + UDPglucuronate | cytosol | 1.1.1.22 | 3440 | -
D-Galacturonate aldose-ketose-isomerase | D-Galacturonate ⇌ D-Tagaturonate | cytosol | 5.3.1.12 | 2347 | -
D-Galacturonate aldose-ketose-isomerase | galacturonate ⇌ D-Tagaturonate | cytosol | 5.3.1.12 | 2347 | -
D-altronate hydro-lyase (2-dehydro-3-deoxy-D-gluconate-forming) | D-Altronate → H2O + 2-keto-3-deoxygluconate | cytosol | 4.2.1.7 | 2346 | -
D-Mannonate:NAD+ 5-oxidoreductase | NAD + D-Mannonate ⇌ NADH + H+ + D-Fructuronate | cytosol | 1.1.1.57 | 2348 | -
D-glucuronate aldose-ketose-isomerase | Glucuronate ⇌ D-Fructuronate | cytosol | 5.3.1.12 | 2347 | -
L-lyxose aldose-ketose-isomerase | L-Lyxulose ⇌ L-Lyxose | cytosol | 5.3.1.- | 3190 | -
L-Gulonate:NAD+ 3-oxidoreductase | NAD + Gulonate ⇌ NADH + H+ + 3-Dehydro-L-gulonate | cytosol | 1.1.1.45 | - | -
D-xylose:NAD+ 1-oxidoreductase | NAD + Xylose ⇌ NADH + H+ + D-Xylonolactone | cytosol | 1.1.1.121, 1.1.1.175 | - | -
L-Gulonate:NADP+ 6-oxidoreductase | NADP + Gulonate ⇌ NADPH + H+ + Glucuronate | cytosol | 1.1.1.19 | - | -
D-mannonate hydro-lyase | D-Mannonate → H2O + 2-keto-3-deoxygluconate | cytosol | 4.2.1.8 | - | -
2,5-dioxopentanoate:NADP+ 5-oxidoreductase | H2O + NADP + 2,5-Dioxopentanoate ⇌ NADPH + 2-Oxoglutarate + 2 H+ | cytosol | 1.2.1.26, 1.2.1.3 | - | -

Genes: 3440, 2341, 956, 3196, 2340, 2347, 2346, 2348, 3190